B_fragilis_NCTC9343 (cumbof/muODE): L-glutamine degradation I
Organism: an organism or community that the file does not name
4 reactions and 2 genes.

1. L-Glutamine amidohydrolase (rxn00189_c0), EC 3.5.1.38, 3.5.1.1
   H2O + L-Glutamine -> NH3 + L-Glutamate  (cytosol)
   Genes: NC_003228_3_2823

2. L-Asparagine amidohydrolase (rxn00342_c0), EC 3.5.1.38, 3.5.1.1
   H2O + L-Asparagine -> NH3 + L-Aspartate  (cytosol)
   Genes: NC_003228_3_2823

3. L-Aspartate ammonia-lyase (rxn00347_c0), EC 4.3.1.1
   L-Aspartate -> NH3 + Fumarate  (cytosol)
   Genes: NC_003228_3_2823 or NC_003228_3_3962

4. D-Glutamine amidohydrolase (rxn01153_c0), EC 3.5.1.38, 3.5.1.1
   H2O + D-Glutamine -> NH3 + D-Glutamate  (cytosol)
   Genes: NC_003228_3_2823